oxylipin metabolism in an organism or community that the file does not name
Subsystem of Model Exported from COBRA Toolbox (emilpaulitz/PCM), a genome-scale metabolic model of an organism or community that the file does not name. It holds 3 reactions and 7 genes.

1. 13-lipoperoxidase, EC 1.13.11.12
   O2, oxygen [chloroplast] + [FA0101] FA 18:3(9Z,12Z,15Z) [chloroplastMembrane] -> [FA0200] FA 18:3;O2 [(9Z,11E,15Z)-(13S)-Hydroperoxyoctadeca-9,11,15-trienoate] [chloroplastMembrane]
   Genes: LOC121995832 or LOC122023558

2. Allene oxide synthase, EC 4.2.1.92
   [FA0200] FA 18:3;O2 [(9Z,11E,15Z)-(13S)-Hydroperoxyoctadeca-9,11,15-trienoate] [chloroplastMembrane] -> H2O, water [chloroplast] + [FA0200] FA 18:4;O [(9Z)-(13S)-12,13-Epoxyoctadeca-9,11,15-trienoate] [chloroplastMembrane]
   Genes: LOC122034245

3. Allene oxide cyclase, EC 5.3.99.6
   [FA0200] FA 18:4;O [(9Z)-(13S)-12,13-Epoxyoctadeca-9,11,15-trienoate] -> [FA0201] FA 18:4;O [(15Z)-12-Oxophyto-10,15-dienoate]  (chloroplastMembrane)
   Genes: LOC121969756 or LOC121974885 or LOC122012396 or LOC122016867